Organism: Homo sapiens
Category: Metabolite Pathway / Metabolic

## Description
A triglyceride (TG, triacylglycerol, TAG, or triacylglyceride) is an ester derived from glycerol and three fatty acids. Triglycerides are the main constituents of body fat in humans and other animals, as well as vegetable fat. They are also present in the blood to enable the bidirectional transference of adipose fat and blood glucose from the liver, and are a major component of human skin oils. (Wikipedia) De novo biosynthesis of triglycerides is also known as the phosphatidic acid pathway, and it is mainly associated with the liver and adipose tissue. All membrane-localized enzymes are coloured dark green in the image. First, dihydroxyacetone phosphate (or glycerone phosphate) from glycolysis is used by the cytosolic enzyme glycerol-3-phosphate dehydrogenase [NAD(+)] to synthesize sn-glycerol 3-phosphate. Second, the mitochondrial outer membrane enzyme glycerol-3-phosphate acyltransferase esterifies an acyl-group to the sn-1 position of sn-glycerol 3-phosphate to form 1-acyl-sn-glycerol 3-phosphate (lysophosphatidic acid or LPA). The next three steps are localized to the endoplasmic reticulum membrane. The enzyme 1-acyl-sn-glycerol-3-phosphate acyltransferase converts LPA into phosphatidic acid (1,2-diacyl-sn-glycerol 3-phosphate) by esterifying an acyl-group to the sn-2 position of the glycerol backbone. Next, magnesium-dependent phosphatidate phosphatase catalyzes the conversion of phosphatidic acid into diacylglycerol. Last, the enzyme diacylglycerol O-acyltransferase synthesizes triacylglycerol from diacylglycerol and a fatty acyl-CoA.

## Reactions
1. NADH + Dihydroxyacetone phosphate + Hydrogen Ion => NAD + Glycerol 3-phosphate; catalysed by Glycerol-3-phosphate dehydrogenase [NAD(+)], cytoplasmic (GPD1)
2. Isoeicosanoyl-CoA + Glycerol 3-phosphate => Coenzyme A + LPA(i-20:0/0:0); catalysed by Glycerol-3-phosphate acyltransferase 1, mitochondrial (GPAM)
3. LPA(i-20:0/0:0) + Isoeicosanoyl-CoA => Coenzyme A + PA(i-20:0/i-20:0); catalysed by 1-acyl-sn-glycerol-3-phosphate acyltransferase alpha (AGPAT1)
4. Water + PA(i-20:0/i-20:0) => DG(i-20:0/i-20:0/0:0) + Phosphate; catalysed by Phosphatidate phosphatase LPIN1 (LPIN1)
5. DG(i-20:0/i-20:0/0:0) + Isoheneicosanoyl-CoA => Coenzyme A + TG(i-20:0/i-20:0/i-21:0); catalysed by Diacylglycerol O-acyltransferase 1 (DGAT1)

## Linked pathways
Glycolysis via Dihydroxyacetone phosphate

## Proteins
Glycerol-3-phosphate acyltransferase 1, mitochondrial (GPAM, Q9HCL2); Glycerol-3-phosphate dehydrogenase [NAD(+)], cytoplasmic (GPD1, P21695); 1-acyl-sn-glycerol-3-phosphate acyltransferase alpha (AGPAT1, Q99943); Diacylglycerol O-acyltransferase 1 (DGAT1, O75907); Phosphatidate phosphatase LPIN1 (LPIN1, Q14693)

## Metabolites
Coenzyme A; DG(i-20:0/i-20:0/0:0); Dihydroxyacetone phosphate; Glycerol 3-phosphate; Hydrogen Ion; Isoeicosanoyl-CoA; Isoheneicosanoyl-CoA; LPA(i-20:0/0:0); NAD; NADH; PA(i-20:0/i-20:0); Phosphate; TG(i-20:0/i-20:0/i-21:0); Water

## References
PMID 18238778, PMID 21873652, PMID 16214399, PMID 8944226, PMID 24549054, PMID 7772607, PMID 14702039, PMID 17974005

Pathway: De Novo Triacylglycerol Biosynthesis TG(i-20:0/i-20:0/i-21:0) (SMP0040618, PW041522)